One subsystem of Megasphaera genomosp type 2 (ModelSEED/AGORA2_models), a genome-scale metabolic model of an organism or community that the file does not name: 5 reactions and 7 genes.
The model file names no subsystems; reactions are grouped by the subsystem or pathway that their identifiers have in BiGG, VMH, KEGG or MetaCyc, so a group may be only a fragment of its pathway.

- L-alanine <-> D-alanine in the cytoplasm. Alanine Racemase (EC 5.1.1.1), encoded by CAL30_RS04775.
- 2 D-alanine + ATP -> ADP + D-Alanyl-D-alanine + H+ + phosphate in the cytoplasm. D-alanine--D-alanine ligase (EC 6.3.2.4), encoded by CAL30_RS04460.
- L-asparagine + H2O -> L-aspartate + Ammonium in the cytoplasm. L-Asparagine Amidohydrolase / Cyanoamino Acid Metabolism / Nitrogen Metabolism Ec:3.5.1.1 Ec:3.5.1.38, encoded by CAL30_RS04910.
- L-aspartate + H2O + O2 -> Hydrogen peroxide + Ammonium + Oxaloacetate in the cytoplasm. L-aspartate oxidase (EC 1.4.3.16), encoded by CAL30_RS02255.
- 2-Oxoglutarate + L-aspartate <-> L-glutamate + Oxaloacetate in the cytoplasm. Aspartate Transaminase (EC 2.6.1.1), encoded by CAL30_RS02430 or CAL30_RS04860 or CAL30_RS03400.

Subsystem: Alanine and Aspartate Metabolism